KBase model GCF_000010425.1: Histidine metabolism
Organism: Bifidobacterium adolescentis ATCC 15703
10 reactions and 9 genes.
The model file names no subsystems; reactions are grouped by the subsystem or pathway that their identifiers have in BiGG, VMH, KEGG or MetaCyc, so a group may be only a fragment of its pathway.

1. 5-Amino-2-oxopentanoate:2-oxoglutarate aminotransferase, EC 2.6.1.9
   2-Oxoglutarate + L-histidinol-phosphate ⇌ L-Glutamate + imidazole acetol-phosphate  (cytosol)
   Genes: BAD_RS05975
   KEGG R03243

2. 1-(5-phospho-D-ribosyl)-ATP:diphosphate phospho-alpha-D-ribosyl-transferase, EC 2.4.2.17
   ATP + PRPP → PPi + H+ + Phosphoribosyl-ATP  (cytosol)
   Genes: hisG
   KEGG R01071

3. Phosphoribosyl-ATP pyrophosphohydrolase, EC 3.6.1.31
   H2O + Phosphoribosyl-ATP → PPi + 2 H+ + Phosphoribosyl-AMP  (cytosol)
   Genes: BAD_RS04230 and hisI
   KEGG R04035

4. 1-(5-phospho-D-ribosyl)-AMP 1,6-hydrolase, EC 3.5.4.19
   H2O + Phosphoribosyl-AMP ⇌ phosphoribosylformiminoaicar-phosphate  (cytosol)
   Genes: BAD_RS04230 and hisI
   KEGG R04037

5. N-(5'-Phospho-D-ribosylformimino)-5-amino-1- (5''-phospho-D-ribosyl)-4-imidazolecarboxamide ketol-isomerase, EC 5.3.1.16
   H+ + phosphoribosylformiminoaicar-phosphate ⇌ phosphoribulosylformimino-AICAR-phosphate  (cytosol)
   Genes: priA
   KEGG R04640

6. Imidazole-glycerol-3-phosphate synthase, EC 2.4.2.-, 4.1.3.-, 4.3.2.10
   L-Glutamine + phosphoribulosylformimino-AICAR-phosphate → L-Glutamate + 2 H+ + D-erythro-imidazol-glycerol-phosphate + AICAR  (cytosol)
   Genes: hisF and hisH
   KEGG R04558

7. D-erythro-1-(Imidazol-4-yl)glycerol 3-phosphate hydro-lyase, EC 4.2.1.19
   D-erythro-imidazol-glycerol-phosphate → H2O + imidazole acetol-phosphate  (cytosol)
   Genes: hisB
   KEGG R03457

8. L-Histidinol-phosphate phosphohydrolase, EC 3.1.3.15
   H2O + L-histidinol-phosphate → Phosphate + L-Histidinol  (cytosol)
   KEGG R03013

9. L-Histidinol:NAD+ oxidoreductase, EC 1.1.1.23
   NAD + L-Histidinol ⇌ NADH + H+ + L-Histidinal  (cytosol)
   Genes: hisD
   KEGG R03012

10. L-Histidinal:NAD+ oxidoreductase, EC 1.1.1.23
   H2O + NAD + L-Histidinal → NADH + 2 H+ + L-Histidine  (cytosol)
   Genes: hisD
   KEGG R01163